bin12.fa_assembly.RAST.mdl (vicru93/Community-scale-metabolic-modelling-in-AD): Alanine, aspartate and glutamate metabolism
Organism: an organism or community that the file does not name
9 reactions and 2 genes.
The model file names no subsystems; reactions are grouped by the subsystem or pathway that their identifiers have in BiGG, VMH, KEGG or MetaCyc, so a group may be only a fragment of its pathway.

reaction | equation | compartment | EC | gene rule | PMID
L-Aspartate:ammonia ligase (AMP-forming) | ATP + NH3 + L-Aspartate -> PPi + AMP + 2 H+ + L-Asparagine | cytosol | 6.3.5.4, 6.3.1.1 | - | -
Carbon-dioxide:ammonia ligase (ADP-forming,carbamate-phosphorylating) | H2O + 2 ATP + CO2 + NH3 -> Carbamoylphosphate + 2 ADP + Phosphate + 3 H+ | cytosol | 6.3.4.16 | - | -
L-Glutamate:NADP+ oxidoreductase (deaminating) | H2O + NADP + L-Glutamate <-> NADPH + NH3 + 2-Oxoglutarate + H+ | cytosol | 1.4.1.4, 1.4.1.3 | bin12.fa_assembly.RAST.CDS.587 and bin12.fa_assembly.RAST.CDS.587_mRNA | -
L-Glutamate:NADP+ oxidoreductase (transaminating) | NADP + 2 L-Glutamate <-> NADPH + 2-Oxoglutarate + L-Glutamine + H+ | cytosol | 1.4.1.13 | bin12.fa_assembly.RAST.CDS.587 and bin12.fa_assembly.RAST.CDS.587_mRNA | -
L-glutamate:NAD+ oxidoreductase (transaminating) | NADH + 2-Oxoglutarate + L-Glutamine + H+ -> NAD + 2 L-Glutamate | cytosol | 1.4.1.14 | - | -
L-Alanine:2-oxoglutarate aminotransferase | Pyruvate + L-Glutamate -> 2-Oxoglutarate + L-Alanine | cytosol | 2.6.1.2 | - | -
(S)-1-pyrroline-5-carboxylate:NAD+ oxidoreductase | NADH + L-Glutamate + H+ -> 2 H2O + NAD + 1-Pyrroline-5-carboxylate | cytosol | 1.5.1.12 | - | -
4-Aminobutanoate:2-oxoglutarate aminotransferase | 4-Oxobutanoate + L-Glutamate -> GABA + 2-Oxoglutarate | cytosol | 2.6.1.19 | - | -
L-glutamine:D-fructose-6-phosphate isomerase (deaminating) | L-Glutamine + D-fructose-6-phosphate -> D-Glucosamine phosphate + L-Glutamate | cytosol | 2.6.1.16 | - | -

Genes: bin12.fa_assembly.RAST.CDS.587, bin12.fa_assembly.RAST.CDS.587_mRNA